One subsystem of 2702.152 (emmamglass/bacterialvaginosis_interactions), a genome-scale metabolic model of Gardnerella vaginalis: 6 reactions and 11 genes.
The model file names no subsystems; reactions are grouped by the subsystem or pathway that their identifiers have in BiGG, VMH, KEGG or MetaCyc, so a group may be only a fragment of its pathway.
Gene identifiers with a prefix, such as gvg:HMPREF0421_20897, appear to be sequence matches in KEGG and can belong to other species.

- D-Glucose + ATP <=> D-glucose-6-phosphate + ADP + H+ in the cytosol. Hexokinase (EC 2.7.1.1, 2.7.1.2), encoded by gvg:HMPREF0421_20897 or cazo:G3A45_06055 or art:Arth_0580 or tto:Thethe_01622 or pmo:Pmob_0855 or gvh:HMPREF9231_0053.
- 6-O-phosphonato-alpha-D-glucopyranose => Inositol 3-phosphate in the cytosol. 1D-myo-inositol-3-phosphate lyase (isomerizing) (EC 5.5.1.4), encoded by gvh:HMPREF9231_1287.
- H2O + Inositol 3-phosphate => Phosphate + L-Inositol in the cytosol. Myo-Inositol-1(Or 4)-Monophosphatase (EC 3.1.3.25), encoded by gvg:HMPREF0421_20796.
- TTP + Glucose-1-phosphate <=> PPi + dTDPglucose in the cytosol. Dttp:Alpha-D-Glucose-1-Phosphate Thymidylyltransferase (EC 2.7.7.24), encoded by gvg:HMPREF0421_20399.
- dTDPglucose => H2O + dTDP-4-oxo-6-deoxy-D-glucose in the cytosol. Dtdp-Glucose 4,6-Dehydratase (EC 4.2.1.46), encoded by gvg:HMPREF0421_20401.
- dTDP-4-oxo-6-deoxy-D-glucose <=> dTDP-4-oxo-L-rhamnose in the cytosol. dTDP-4-dehydro-6-deoxy-D-glucose 3,5-epimerase (EC 5.1.3.13), encoded by mhos:CXR34_13810.

Genes: gvg:HMPREF0421_20897, cazo:G3A45_06055, art:Arth_0580, tto:Thethe_01622, pmo:Pmob_0855, gvh:HMPREF9231_0053, mhos:CXR34_13810, gvh:HMPREF9231_1287, gvg:HMPREF0421_20796, gvg:HMPREF0421_20401, gvg:HMPREF0421_20399

Subsystem: Streptomycin biosynthesis